Path2Models BMID000000142046: D-Alanine metabolism
Organism: Desulfosporosinus orientis (strain ATCC 19365 / DSM 765 / NCIMB 8382 / VKM B-1628)
2 reactions and 6 genes.
The model assigns no subsystems; reactions are grouped by the KEGG pathway of their KEGG reaction, so a group may be only a fragment of its pathway. Arrows are two-way because the pipeline did not curate directions.

- H(+) + D-alanyl-D-alanine + ADP + phosphate ⇌ 2 D-alanine zwitterion + ATP in the intracellular. D-alanine:D-alanine ligase (ADP-forming) (EC 6.3.2.4), encoded by Desor_3197 or MetaCyc_GHQZ_3192_MONOMER.
- D-alanine zwitterion ⇌ L-alanine zwitterion in the intracellular. alanine racemase (EC 5.1.1.1), encoded by Desor_0521 or Desor_5546 or MetaCyc_GHQZ_519_MONOMER or MetaCyc_GHQZ_5536_MONOMER.

Genes: Desor_3197, MetaCyc_GHQZ_3192_MONOMER, Desor_0521, Desor_5546, MetaCyc_GHQZ_519_MONOMER, MetaCyc_GHQZ_5536_MONOMER